454154.0 (lanl/friendlyNets): Purine metabolism
Organism: Paraprevotella clara
56 reactions and 33 genes.
The model file names no subsystems; reactions are grouped by the subsystem or pathway that their identifiers have in BiGG, VMH, KEGG or MetaCyc, so a group may be only a fragment of its pathway.

1. 1-(5'-Phosphoribosyl)-5-amino-4-imidazolecarboxamide:pyrophosphate phosphoribosyltransferase, EC 2.4.2.7
   AICAR + PPi + H+ <=> PRPP + 5-Amino-4-imidazolecarboxyamide  (cytosol)
   Genes: WP_118146722.1

2. AMP:diphosphate phospho-D-ribosyltransferase, EC 2.4.2.7, 2.4.2.8
   PRPP + Adenine => PPi + AMP + H+  (cytosol)
   Genes: WP_118146722.1

3. 5-phosphoribosylamine:diphosphate phospho-alpha-D-ribosyltransferase (glutamate-amidating), EC 2.4.2.14
   H2O + L-Glutamine + PRPP => 5-Phosphoribosylamine + PPi + L-Glutamate + H+  (cytosol)
   Genes: WP_118146916.1 or WP_021981248.1

4. 5-Phospho-D-ribosylamine:glycine ligase (ADP-forming), EC 6.3.4.13
   ATP + Glycine + 5-Phosphoribosylamine => GAR + ADP + Phosphate + H+  (cytosol)
   Genes: WP_118147576.1

5. XMP:pyrophosphate phosphoribosyltransferase, EC 2.4.2.22, 2.4.2.8
   XAN + PRPP => PPi + H+ + XMP  (cytosol)
   Genes: WP_021981593.1

6. Xanthosine-5'-phosphate:L-glutamine amido-ligase (AMP-forming), EC 6.3.5.2
   H2O + ATP + L-Glutamine + XMP => PPi + AMP + L-Glutamate + 3 H+ + GMP  (cytosol)
   Genes: WP_106624781.1 or WP_118146514.1

7. Guanosine 5'-monophosphate phosphohydrolase, EC 3.1.3.5
   GMP + H2O => Guanosine + Phosphate  (cytosol)
   Genes: WP_118146290.1 or WP_118146157.1 or WP_118145530.1 or WP_118146113.1 or WP_118146003.1

8. guanosine:phosphate alpha-D-ribosyltransferase, EC 2.4.2.1, 2.4.2.15
   Phosphate + Guanosine <=> Guanine + Ribose 1-phosphate  (cytosol)
   Genes: WP_118146599.1 or WP_118147838.1

9. Deoxyguanosine:orthophosphate ribosyltransferase, EC 2.4.2.1, 2.4.2.4
   Phosphate + Deoxyguanosine <=> Guanine + deoxyribose-1-phosphate  (cytosol)
   Genes: WP_118146599.1 or WP_118147838.1

10. Guanine aminohydrolase, EC 3.5.4.3
   H2O + H+ + Guanine => NH3 + XAN  (cytosol)
   Genes: WP_118145822.1

11. Xanthosine:orthophosphate ribosyltransferase, EC 2.4.2.-, 2.4.2.1
   Phosphate + Xanthosine <=> XAN + Ribose 1-phosphate  (cytosol)
   Genes: WP_118146599.1 or WP_118147838.1

12. inosine:phosphate alpha-D-ribosyltransferase, EC 2.4.2.1, 2.4.2.15
   Inosine + Phosphate <=> HYXN + Ribose 1-phosphate  (cytosol)
   Genes: WP_118146599.1 or WP_118147838.1

13. Deoxyinosine:orthophosphate ribosyltransferase, EC 2.4.2.1, 2.4.2.4
   Phosphate + Deoxyinosine <=> HYXN + deoxyribose-1-phosphate  (cytosol)
   Genes: WP_118146599.1 or WP_118147838.1

14. Deoxyadenosine:orthophosphate ribosyltransferase, EC 2.4.2.1
   Phosphate + Deoxyadenosine <=> deoxyribose-1-phosphate + Adenine  (cytosol)
   Genes: WP_118146599.1 or WP_118147838.1

15. Adenosine:phosphate alpha-D-ribosyltransferase, EC 2.4.2.1
   Phosphate + Adenosine <=> Adenine + Ribose 1-phosphate  (cytosol)
   Genes: WP_118146599.1 or WP_118147838.1

16. ATP:GMP phosphotransferase, EC 2.7.4.8
   ATP + H+ + GMP <=> ADP + GDP  (cytosol)
   Genes: WP_118147694.1

17. Xanthosine 5'-phosphate phosphohydrolase, EC 3.1.3.5
   H2O + XMP => Xanthosine + Phosphate  (cytosol)
   Genes: WP_118146290.1 or WP_118146157.1 or WP_118145530.1 or WP_118146113.1 or WP_118146003.1

18. IMP:NAD+ oxidoreductase, EC 1.1.1.205
   H2O + NAD + IMP <=> NADH + H+ + XMP  (cytosol)
   Genes: WP_118147675.1

19. XTP pyrophosphohydrolase, EC 3.6.1.-, 3.6.1.19, 3.6.1.66
   XTP + H2O => XMP + PPi + 2 H+  (cytosol)
   Genes: WP_118146969.1

20. guanosine-3',5'-bis(diphosphate) 3'-diphosphohydrolase, EC 3.1.7.2
   Guanosine 3',5'-bis(diphosphate) + H2O => PPi + GDP  (cytosol)
   Genes: WP_021981031.1

21. ATP:AMP phosphotransferase, EC 2.7.4.3
   ATP + AMP + H+ <=> 2 ADP  (cytosol)
   Genes: WP_008630196.1

22. 2'-Deoxyguanosine 5'-triphosphate:oxydized-thioredoxin 2'-oxidoreductase, EC 1.17.4.2
   GTP + trdrd => H2O + dGTP + trdox  (cytosol)
   Genes: WP_118145903.1

23. dGTP:pyruvate 2-O-phosphotransferase, EC 2.7.1.40
   dGTP + Pyruvate <=> dGDP + Phosphoenolpyruvate + H+  (cytosol)
   Genes: WP_008618393.1

24. dATP:pyruvate 2-O-phosphotransferase, EC 2.7.1.40
   Pyruvate + dATP <=> Phosphoenolpyruvate + H+ + dADP  (cytosol)
   Genes: WP_008618393.1

25. ATP:dAMP phosphotransferase, EC 2.7.4.11, 2.7.4.3
   dAMP + ATP + H+ <=> ADP + dADP  (cytosol)
   Genes: WP_008630196.1

26. ATP:dADP phosphotransferase, EC 2.7.4.6
   ATP + dADP <=> ADP + dATP  (cytosol)
   Genes: WP_008617663.1

27. ATP:(d)GMP phosphotransferase, EC 2.7.4.12, 2.7.4.8
   ATP + H+ + dGMP <=> ADP + dGDP  (cytosol)
   Genes: WP_118147694.1

28. ATP:dGDP phosphotransferase, EC 2.7.4.6
   ATP + dGDP <=> ADP + dGTP  (cytosol)
   Genes: WP_008617663.1

29. 2'-Deoxyguanosine 5'-triphosphate diphosphohydrolase, EC 3.6.1.-, 3.6.1.19
   H2O + dGTP => PPi + 2 H+ + dGMP  (cytosol)
   Genes: WP_118147111.1

30. 2'-Deoxyguanosine 5'-monophosphate phosphohydrolase, EC 3.1.3.5
   dGMP + H2O => Deoxyguanosine + Phosphate  (cytosol)
   Genes: WP_118146003.1 or WP_118146157.1 or WP_118145530.1 or WP_118146113.1 or WP_118146290.1

31. ATP:GDP phosphotransferase, EC 2.7.4.6
   ATP + GDP <=> ADP + GTP  (cytosol)
   Genes: WP_008617663.1

32. Adenosine 5'-monophosphate phosphohydrolase, EC 3.1.3.5
   H2O + AMP => Phosphate + Adenosine  (cytosol)
   Genes: WP_118146157.1 or WP_118145530.1 or WP_118146113.1 or WP_118146003.1

33. 5-carboxyamino-1-(5-phospho-D-ribosyl)imidazole carboxymutase, EC 5.4.99.18
   5-phosphoribosyl-5-carboxyaminoimidazole <=> 5'-Phosphoribosyl-4-carboxy-5-aminoimidazole  (cytosol)
   Genes: WP_118147342.1

34. ATP:IDP phosphotransferase, EC 2.7.4.6
   ATP + IDP <=> ADP + ITP  (cytosol)
   Genes: WP_008617663.1

35. Inosine 5'-triphosphate pyrophosphohydrolase, EC 3.6.1.-, 3.6.1.19, 3.6.1.8
   ITP + H2O => IMP + PPi + 2 H+  (cytosol)
   Genes: WP_118146969.1

36. Inosine 5'-monophosphate phosphohydrolase, EC 3.1.3.5, 3.1.3.99
   H2O + IMP => Phosphate + Inosine  (cytosol)
   Genes: WP_118146003.1 or WP_118146157.1 or WP_118145530.1 or WP_118146113.1 or WP_118146290.1

37. IMP 1,2-hydrolase (decyclizing), EC 2.1.2.3, 3.5.4.10
   H2O + IMP <=> FAICAR  (cytosol)
   Genes: WP_008621309.1

38. 10-Formyltetrahydrofolate:5'-phosphoribosyl-5-amino-4-imidazolecarboxamide formyltransferase, EC 2.1.2.3
   10-Formyltetrahydrofolate + AICAR <=> Tetrahydrofolate + FAICAR  (cytosol)
   Genes: WP_008621309.1

39. ADPribose ribophosphohydrolase, EC 3.6.1.-, 3.6.1.13, 3.6.1.21
   ADPribose + H2O => AMP + 2 H+ + ribose-5-phosphate  (cytosol)
   Genes: WP_118146168.1

40. ATP:sulfate adenylyltransferase, EC 2.7.7.4
   ATP + Sulfate => PPi + APS  (cytosol)
   Genes: WP_008622156.1

41. ATP:adenylylsulfate 3'-phosphotransferase, EC 2.7.1.25
   ATP + APS => 3-phosphoadenylylsulfate + ADP + H+  (cytosol)
   Genes: WP_021981244.1

42. GTP:pyruvate 2-O-phosphotransferase, EC 2.7.1.40
   Pyruvate + GTP => GDP + Phosphoenolpyruvate + H+  (cytosol)
   Genes: WP_008618393.1

43. ATP:GTP 3'-diphosphotransferase, EC 2.7.6.5
   ATP + GTP => Guanosine 5'-triphosphate,3'-diphosphate + AMP + 2 H+  (cytosol)
   Genes: WP_021981031.1

44. ATP diphosphate-lyase (cyclizing; 3',5'-cyclic-AMP-forming), EC 4.6.1.1
   ATP => cAMP + PPi + H+  (cytosol)
   Genes: WP_118132311.1

45. 2-(Formamido)-N1-(5-phosphoribosyl)acetamidine cyclo-ligase (ADP-forming), EC 6.3.3.1
   5'-Phosphoribosylformylglycinamidine + ATP => AIR + ADP + Phosphate + H+  (cytosol)
   Genes: WP_118147192.1

46. 2',3'-Cyclic AMP 3'-nucleotidohydrolase, EC 3.1.4.16
   2',3'-Cyclic AMP + H2O => 3'-AMP + H+  (cytosol)
   Genes: WP_118145530.1

47. 2',3'-Cyclic GMP 3'-nucleotidohydrolase, EC 3.1.4.16
   2',3'-Cyclic GMP + H2O => Gp + H+  (cytosol)
   Genes: WP_118145530.1

48. GTP phosphohydrolase (vesicle-releasing), EC 3.6.1.15, 3.6.1.5, 3.6.5.1
   H2O + GTP => Phosphate + GDP + H+  (cytosol)
   Genes: WP_008629690.1

49. 2'-Deoxyadenosine 5'-monophosphate phosphohydrolase, EC 3.1.3.5
   H2O + dAMP => Phosphate + Deoxyadenosine  (cytosol)
   Genes: WP_118146157.1 or WP_118145530.1 or WP_118146113.1 or WP_118146003.1 or WP_118146290.1

50. GTP diphosphohydrolase (diphosphate-forming), EC 3.6.1.19, 3.6.1.8
   H2O + GTP => PPi + 2 H+ + GMP  (cytosol)
   Genes: WP_118147111.1

51. 2'-Deoxyguanosine 5'-diphosphate:oxidized-thioredoxin 2'-oxidoreductase, EC 1.17.4.1
   GDP + trdrd => H2O + dGDP + trdox  (cytosol)
   Genes: WP_008621241.1

52. ATP diphosphohydrolase (diphosphate-forming), EC 3.6.1.8
   H2O + ATP => PPi + AMP + 2 H+  (cytosol)
   Genes: WP_118147111.1

53. ATP:dIDP phosphotransferase, EC 2.7.4.6
   dIDP + ATP <=> ADP + dITP  (cytosol)
   Genes: WP_008617663.1

54. 2'-Deoxyinosine-5'-triphosphate pyrophosphohydrolase, EC 3.6.1.-, 3.6.1.19
   dITP + H2O => dIMP + PPi + 2 H+  (cytosol)
   Genes: WP_118146969.1

55. 2'-Deoxyadenosine 5'-triphosphate:oxydized-thioredoxin 2'-oxidoreductase, EC 1.17.4.2
   ATP + trdrd => H2O + dATP + trdox  (cytosol)
   Genes: WP_118145903.1

56. rxn04457
   5-Hydroxy-2-oxo-4-ureido-2,5-dihydro-1H-imidazole-5-carboxylate => (R)-Allantoin + CO2  (cytosol)

Genes: WP_118146599.1, WP_118147838.1, WP_118146722.1, WP_118146969.1, WP_021981244.1, WP_021981031.1, WP_008630196.1, WP_118146290.1, WP_118146157.1, WP_118145530.1, WP_118146113.1, WP_118146003.1, WP_008618393.1, WP_106624781.1, WP_118146514.1, WP_118145903.1, WP_118146916.1, WP_021981248.1, WP_008617663.1, WP_118147694.1, WP_021981593.1, WP_008621309.1, WP_118147342.1, WP_118146168.1, WP_118147576.1, WP_008622156.1, WP_118132311.1, WP_118147192.1, WP_118147675.1, WP_008629690.1, WP_118147111.1, WP_008621241.1, WP_118145822.1